Citric Acid Cycle in Burkholderia sp. BT03
Subsystem of Burkholderia_sp._BT03_proteins_newids (pranjan77/syncom_tests), a genome-scale metabolic model of Burkholderia sp. BT03. It holds 8 reactions and 21 genes.
The model file names no subsystems; reactions are grouped by the subsystem or pathway that their identifiers have in BiGG, VMH, KEGG or MetaCyc, so a group may be only a fragment of its pathway.

reaction | equation | compartment | EC | gene rule | PMID
Aconitate hydratase | Citrate <-> Isocitrate | cytosol | 4.2.1.3 | Burkholderia_sp__BT03_B5Z53_RS14075 or Burkholderia_sp__BT03_B5Z53_RS43095 or Burkholderia_sp__BT03_B5Z53_RS45740 or Burkholderia_sp__BT03_B5Z53_RS46425 or (Burkholderia_sp__BT03_B5Z53_RS18495 and Burkholderia_sp__BT03_B5Z53_RS46425) | -
Aconitase (half-reaction B, Isocitrate hydro-lyase) | Cis-Aconitate + H2O <-> Isocitrate | cytosol | 4.2.1.3 | Burkholderia_sp__BT03_B5Z53_RS14075 or Burkholderia_sp__BT03_B5Z53_RS45740 or Burkholderia_sp__BT03_B5Z53_RS46425 | -
Isocitrate dehydrogenase (NADP) | Isocitrate + Nicotinamide adenine dinucleotide phosphate <-> 2-Oxoglutarate + CO2 + Nicotinamide adenine dinucleotide phosphate - reduced | cytosol | 1.1.1.42 | Burkholderia_sp__BT03_B5Z53_RS03180 or Burkholderia_sp__BT03_B5Z53_RS07745 or Burkholderia_sp__BT03_B5Z53_RS35785 | -
MNXR84838 | 2-Oxoglutarate + Coenzyme A + 2 Oxidized ferredoxin -> CO2 + 2 Reduced ferredoxin + H+ + Succinyl-CoA | cytosol | - | - | -
Succinyl-CoA synthetase (ADP-forming) | ATP + Coenzyme A + Succinate <-> ADP + Phosphate + Succinyl-CoA | cytosol | 6.2.1.5 | Burkholderia_sp__BT03_B5Z53_RS10305 or Burkholderia_sp__BT03_B5Z53_RS35055 or (Burkholderia_sp__BT03_B5Z53_RS10300 and Burkholderia_sp__BT03_B5Z53_RS10305) or (Burkholderia_sp__BT03_B5Z53_RS10300 and Burkholderia_sp__BT03_B5Z53_RS35055) or (Burkholderia_sp__BT03_B5Z53_RS10305 and Burkholderia_sp__BT03_B5Z53_RS19160) or (Burkholderia_sp__BT03_B5Z53_RS10305 and Burkholderia_sp__BT03_B5Z53_RS35050) | -
Aconitase (half-reaction A, Citrate hydro-lyase) | Citrate <-> Cis-Aconitate + H2O | cytosol | 4.2.1.3 | Burkholderia_sp__BT03_B5Z53_RS14075 or Burkholderia_sp__BT03_B5Z53_RS45740 or Burkholderia_sp__BT03_B5Z53_RS46425 | -
Fumarase | Fumarate + H2O <-> L-Malate | cytosol | 4.2.1.2 | Burkholderia_sp__BT03_B5Z53_RS02320 or Burkholderia_sp__BT03_B5Z53_RS25840 or Burkholderia_sp__BT03_B5Z53_RS37070 | -
Succinate dehydrogenase | Flavin adenine dinucleotide reduced + Fumarate -> Flavin adenine dinucleotide oxidized + Succinate | cytosol | 1.3.5.1 | Burkholderia_sp__BT03_B5Z53_RS41395 or (Burkholderia_sp__BT03_B5Z53_RS14020 and Burkholderia_sp__BT03_B5Z53_RS47040 and Burkholderia_sp__BT03_B5Z53_RS47045 and Burkholderia_sp__BT03_B5Z53_RS47050) | -

Genes: Burkholderia_sp__BT03_B5Z53_RS14075, Burkholderia_sp__BT03_B5Z53_RS43095, Burkholderia_sp__BT03_B5Z53_RS45740, Burkholderia_sp__BT03_B5Z53_RS46425, Burkholderia_sp__BT03_B5Z53_RS18495, Burkholderia_sp__BT03_B5Z53_RS02320, Burkholderia_sp__BT03_B5Z53_RS25840, Burkholderia_sp__BT03_B5Z53_RS37070, Burkholderia_sp__BT03_B5Z53_RS03180, Burkholderia_sp__BT03_B5Z53_RS07745, Burkholderia_sp__BT03_B5Z53_RS35785, Burkholderia_sp__BT03_B5Z53_RS41395, Burkholderia_sp__BT03_B5Z53_RS14020, Burkholderia_sp__BT03_B5Z53_RS47040, Burkholderia_sp__BT03_B5Z53_RS47045, Burkholderia_sp__BT03_B5Z53_RS47050, Burkholderia_sp__BT03_B5Z53_RS10305, Burkholderia_sp__BT03_B5Z53_RS35055, Burkholderia_sp__BT03_B5Z53_RS10300, Burkholderia_sp__BT03_B5Z53_RS19160, Burkholderia_sp__BT03_B5Z53_RS35050